Transport, periplasmatic in Escherichia coli KTE162 (part 3 of 6)
Subsystem of AGORA2 Escherichia coli KTE162, a genome-scale metabolic model of Escherichia coli KTE162, version 2.01. It holds 1139 reactions.

reaction | equation | compartment | EC | gene rule | PMID
cerivastatin-M23-glucuronide diffusion extracellular to periplasm | cerivastatin-M23-glucuronide [extracellular space] <-> cerivastatin-M23-glucuronide [periplasm] | several | - | - | -
Glucuronate transport in via proton symport cerivastatin-M23-glucuronide, periplasmatic | cerivastatin-M23-glucuronide [periplasm] + H+ [periplasm] -> cerivastatin-M23-glucuronide [cytosol] + H+ [cytosol] | several | - | - | -
Cytidine diffusion extracellular to periplasm | Cytidine [extracellular space] <-> Cytidine [periplasm] | several | - | - | -
Cytidine Transport in via Proton Symport, Reversible, periplasmatic | Cytidine [periplasm] + H+ [periplasm] <-> Cytidine [cytosol] + H+ [cytosol] | several | - | - | -
Deaminated Amiodarone Glucuronide (M14) diffusion extracellular to periplasm | Deaminated Amiodarone Glucuronide (M14) [extracellular space] <-> Deaminated Amiodarone Glucuronide (M14) [periplasm] | several | - | - | -
Glucuronate transport in via proton symport Deaminated Amiodarone Glucuronide (M14), periplasmatic | Deaminated Amiodarone Glucuronide (M14) [periplasm] + H+ [periplasm] -> Deaminated Amiodarone Glucuronide (M14) [cytosol] + H+ [cytosol] | several | - | - | -
beta-glucuronidase reaction product export Deaminated Amiodarone (M5), periplasmatic | Deaminated Amiodarone (M5) [cytosol] -> Deaminated Amiodarone (M5) [periplasm] | several | - | - | -
Deaminated Amiodarone (M5) diffusion extracellular to periplasm | Deaminated Amiodarone (M5) [extracellular space] <-> Deaminated Amiodarone (M5) [periplasm] | several | - | - | -
2-deoxyadenosine diffusion extracellular to periplasm | 2-deoxyadenosine [extracellular space] <-> 2-deoxyadenosine [periplasm] | several | - | - | -
deoxyadenosine transport in via proton symport reversible, periplasmatic | 2-deoxyadenosine [periplasm] + H+ [periplasm] <-> 2-deoxyadenosine [cytosol] + H+ [cytosol] | several | - | - | -
Diclofenac Acyl Glucuronide diffusion extracellular to periplasm | Diclofenac Acyl Glucuronide [extracellular space] <-> Diclofenac Acyl Glucuronide [periplasm] | several | - | - | -
Glucuronate transport in via proton symport Diclofenac Acyl Glucuronide, periplasmatic | Diclofenac Acyl Glucuronide [periplasm] + H+ [periplasm] -> Diclofenac Acyl Glucuronide [cytosol] + H+ [cytosol] | several | - | - | -
beta-glucuronidase reaction product export Diclofenac, periplasmatic | Diclofenac [cytosol] -> Diclofenac [periplasm] | several | - | - | -
Diclofenac diffusion extracellular to periplasm | Diclofenac [extracellular space] <-> Diclofenac [periplasm] | several | - | - | -
deoxycholic acid diffusion extracellular to periplasm | deoxycholic acid [extracellular space] <-> deoxycholic acid [periplasm] | several | - | - | -
Deoxycytidine diffusion extracellular to periplasm | Deoxycytidine [extracellular space] <-> Deoxycytidine [periplasm] | several | - | - | -
deoxycytidine transport in via proton symport reversible, periplasmatic | Deoxycytidine [periplasm] + H+ [periplasm] <-> Deoxycytidine [cytosol] + H+ [cytosol] | several | - | - | -
Di-N-Desethylamiodarone Glucuronide Conjugate (DDEA_Glc)  diffusion extracellular to periplasm | Di-N-Desethylamiodarone Glucuronide Conjugate (DDEA_Glc) [extracellular space] <-> Di-N-Desethylamiodarone Glucuronide Conjugate (DDEA_Glc) [periplasm] | several | - | - | -
Glucuronate transport in via proton symport Di-N-Desethylamiodarone Glucuronide Conjugate (DDEA_Glc), periplasmatic | Di-N-Desethylamiodarone Glucuronide Conjugate (DDEA_Glc) [periplasm] + H+ [periplasm] -> Di-N-Desethylamiodarone Glucuronide Conjugate (DDEA_Glc) [cytosol] + H+ [cytosol] | several | - | - | -
beta-glucuronidase reaction product export Di-N-Desethylamiodarone (DDEA), periplasmatic | Di-N-Desethylamiodarone (DDEA) [cytosol] -> Di-N-Desethylamiodarone (DDEA) [periplasm] | several | - | - | -
Di-N-Desethylamiodarone (DDEA)  diffusion extracellular to periplasm | Di-N-Desethylamiodarone (DDEA) [extracellular space] <-> Di-N-Desethylamiodarone (DDEA) [periplasm] | several | - | - | -
Desmethylastemozole Glucuronide diffusion extracellular to periplasm | Desmethylastemozole Glucuronide [extracellular space] <-> Desmethylastemozole Glucuronide [periplasm] | several | - | - | -
Glucuronate transport in via proton symport Desmethylastemozole Glucuronide, periplasmatic | Desmethylastemozole Glucuronide [periplasm] + H+ [periplasm] -> Desmethylastemozole Glucuronide [cytosol] + H+ [cytosol] | several | - | - | -
beta-glucuronidase reaction product export Desmethylastemizole, periplasmatic | Desmethylastemizole [cytosol] -> Desmethylastemizole [periplasm] | several | - | - | -
Desmethylastemizole diffusion extracellular to periplasm | Desmethylastemizole [extracellular space] <-> Desmethylastemizole [periplasm] | several | - | - | -
Gemcitabine diffusion extracellular to periplasm | Gemcitabine [extracellular space] <-> Gemcitabine [periplasm] | several | - | - | -
Cytidine Deaminase (Gemcitabine), periplasmatic | Gemcitabine + H2O + H+ -> 2,2-Difluorodeoxyuridine + Ammonium | periplasm | - | - | -
2,2-Difluorodeoxyuridine diffusion extracellular to periplasm | 2,2-Difluorodeoxyuridine [extracellular space] <-> 2,2-Difluorodeoxyuridine [periplasm] | several | - | - | -
glycochenodeoxycholate diffusion extracellular to periplasm | glycochenodeoxycholate [extracellular space] <-> glycochenodeoxycholate [periplasm] | several | - | - | -
Deoxyguanosine diffusion extracellular to periplasm | Deoxyguanosine [extracellular space] <-> Deoxyguanosine [periplasm] | several | - | - | -
deoxyguanosine transport in via proton symport, periplasmatic | Deoxyguanosine [periplasm] + H+ [periplasm] -> Deoxyguanosine [cytosol] + H+ [cytosol] | several | - | - | -
5,6-Dihydro-5-fluorouracil diffusion extracellular to periplasm | 5,6-Dihydro-5-fluorouracil [extracellular space] <-> 5,6-Dihydro-5-fluorouracil [periplasm] | several | - | - | -
5,6-Dihydro 5-Fluoro Uracil Transport via Faciliated Diffusion, periplasmatic | 5,6-Dihydro-5-fluorouracil [periplasm] <-> 5,6-Dihydro-5-fluorouracil [cytosol] | several | - | - | -
2,3-dihydroxicinnamic acid diffusion extracellular to periplasm | 2,3-dihydroxicinnamic acid [extracellular space] <-> 2,3-dihydroxicinnamic acid [periplasm] | several | - | - | -
2,3-dihydroxicinnamic acid transport in via proton symport reversible, periplasmatic | 2,3-dihydroxicinnamic acid [periplasm] + H+ [periplasm] <-> 2,3-dihydroxicinnamic acid [cytosol] + H+ [cytosol] | several | - | - | -
3-(2,3-Dihydroxyphenyl)propanoate diffusion extracellular to periplasm | 3-(2,3-Dihydroxyphenyl)propanoate [extracellular space] <-> 3-(2,3-Dihydroxyphenyl)propanoate [periplasm] | several | - | - | -
3-(2,3-Dihydroxyphenyl)propanoate transport in via proton symport reversible, periplasmatic | 3-(2,3-Dihydroxyphenyl)propanoate [periplasm] + H+ [periplasm] <-> 3-(2,3-Dihydroxyphenyl)propanoate [cytosol] + H+ [cytosol] | several | - | - | -
Digoxin 16-Glucuronide diffusion extracellular to periplasm | Digoxin 16-Glucuronide [extracellular space] <-> Digoxin 16-Glucuronide [periplasm] | several | - | - | -
Glucuronate transport in via proton symport Digoxin 16-Glucuronide, periplasmatic | Digoxin 16-Glucuronide [periplasm] + H+ [periplasm] -> Digoxin 16-Glucuronide [cytosol] + H+ [cytosol] | several | - | - | -
beta-glucuronidase reaction product export Digoxin, periplasmatic | Digoxin [cytosol] -> Digoxin [periplasm] | several | - | - | -
Digoxin diffusion extracellular to periplasm | Digoxin [extracellular space] <-> Digoxin [periplasm] | several | - | - | -
Deoxyinosine diffusion extracellular to periplasm | Deoxyinosine [extracellular space] <-> Deoxyinosine [periplasm] | several | - | - | -
deoxyinosine transport in via proton symport, periplasmatic | Deoxyinosine [periplasm] + H+ [periplasm] -> Deoxyinosine [cytosol] + H+ [cytosol] | several | - | - | -
Deleobuvir Glucuronide diffusion extracellular to periplasm | Deleobuvir Glucuronide [extracellular space] <-> Deleobuvir Glucuronide [periplasm] | several | - | - | -
Glucuronate transport in via proton symport Deleobuvir Glucuronide, periplasmatic | Deleobuvir Glucuronide [periplasm] + H+ [periplasm] -> Deleobuvir Glucuronide [cytosol] + H+ [cytosol] | several | - | - | -
beta-glucuronidase reaction product export Deleobuvir, periplasmatic | Deleobuvir [cytosol] -> Deleobuvir [periplasm] | several | - | - | -
Deleobuvir diffusion extracellular to periplasm | Deleobuvir [extracellular space] <-> Deleobuvir [periplasm] | several | - | - | -
Dimethylamine diffusion extracellular to periplasm | Dimethylamine [extracellular space] <-> Dimethylamine [periplasm] | several | - | - | -
Dimethylamine transport via proton symport, reversible, periplasmatic | Dimethylamine [periplasm] + H+ [periplasm] <-> Dimethylamine [cytosol] + H+ [cytosol] | several | - | - | -
Dimethyl sulfoxide diffusion extracellular to periplasm | Dimethyl sulfoxide [extracellular space] <-> Dimethyl sulfoxide [periplasm] | several | - | - | -
Dimethyl sulfide diffusion extracellular to periplasm | Dimethyl sulfide [extracellular space] <-> Dimethyl sulfide [periplasm] | several | - | - | -
beta-glucuronidase reaction product export 5-O-Desmethyl Donepezil, periplasmatic | 5-O-Desmethyl Donepezil [cytosol] -> 5-O-Desmethyl Donepezil [periplasm] | several | - | - | -
5-O-Desmethyl Donepezil diffusion extracellular to periplasm | 5-O-Desmethyl Donepezil [extracellular space] <-> 5-O-Desmethyl Donepezil [periplasm] | several | - | - | -
beta-glucuronidase reaction product export 6-O-Desmethyldonepezil, periplasmatic | 6-O-Desmethyldonepezil [cytosol] -> 6-O-Desmethyldonepezil [periplasm] | several | - | - | -
6-O-Desmethyldonepezil diffusion extracellular to periplasm | 6-O-Desmethyldonepezil [extracellular space] <-> 6-O-Desmethyldonepezil [periplasm] | several | - | - | -
Donepezil Metabolite M11 diffusion extracellular to periplasm | Donepezil Metabolite M11 [extracellular space] <-> Donepezil Metabolite M11 [periplasm] | several | - | - | -
Glucuronate transport in via proton symport Donepezil Metabolite M11, periplasmatic | Donepezil Metabolite M11 [periplasm] + H+ [periplasm] -> Donepezil Metabolite M11 [cytosol] + H+ [cytosol] | several | - | - | -
Donepezil Metabolite M12 diffusion extracellular to periplasm | Donepezil Metabolite M12 [extracellular space] <-> Donepezil Metabolite M12 [periplasm] | several | - | - | -
Glucuronate transport in via proton symport Donepezil Metabolite M12, periplasmatic | Donepezil Metabolite M12 [periplasm] + H+ [periplasm] -> Donepezil Metabolite M12 [cytosol] + H+ [cytosol] | several | - | - | -
Donepezil Metabolite M13 diffusion extracellular to periplasm | Donepezil Metabolite M13 [extracellular space] <-> Donepezil Metabolite M13 [periplasm] | several | - | - | -
Glucuronate transport in via proton symport Donepezil Metabolite M13, periplasmatic | Donepezil Metabolite M13 [periplasm] + H+ [periplasm] -> Donepezil Metabolite M13 [cytosol] + H+ [cytosol] | several | - | - | -
Donepezil Metabolite M14 diffusion extracellular to periplasm | Donepezil Metabolite M14 [extracellular space] <-> Donepezil Metabolite M14 [periplasm] | several | - | - | -
Glucuronate transport in via proton symport Donepezil Metabolite M14, periplasmatic | Donepezil Metabolite M14 [periplasm] + H+ [periplasm] -> Donepezil Metabolite M14 [cytosol] + H+ [cytosol] | several | - | - | -
beta-glucuronidase reaction product export Donepezil Metabolite M9, periplasmatic | Donepezil Metabolite M9 [cytosol] -> Donepezil Metabolite M9 [periplasm] | several | - | - | -
Donepezil Metabolite M9 diffusion extracellular to periplasm | Donepezil Metabolite M9 [extracellular space] <-> Donepezil Metabolite M9 [periplasm] | several | - | - | -
Etravarine Dihydroxylated Glucuronide diffusion extracellular to periplasm | Etravarine Dihydroxylated Glucuronide [extracellular space] <-> Etravarine Dihydroxylated Glucuronide [periplasm] | several | - | - | -
Glucuronate transport in via proton symport Etravarine Dihydroxylated Glucuronide, periplasmatic | Etravarine Dihydroxylated Glucuronide [periplasm] + H+ [periplasm] -> Etravarine Dihydroxylated Glucuronide [cytosol] + H+ [cytosol] | several | - | - | -
beta-glucuronidase reaction product export Etravarine Dihydroxylated (M4  M5  M6), periplasmatic | Etravarine Dihydroxylated (M4, M5, M6) [cytosol] -> Etravarine Dihydroxylated (M4, M5, M6) [periplasm] | several | - | - | -
Etravarine Dihydroxylated (M4, M5, M6) diffusion extracellular to periplasm | Etravarine Dihydroxylated (M4, M5, M6) [extracellular space] <-> Etravarine Dihydroxylated (M4, M5, M6) [periplasm] | several | - | - | -
Dihydroxyvoriconazole Glucuronide diffusion extracellular to periplasm | Dihydroxyvoriconazole Glucuronide [extracellular space] <-> Dihydroxyvoriconazole Glucuronide [periplasm] | several | - | - | -
Glucuronate transport in via proton symport Dihydroxyvoriconazole Glucuronide, periplasmatic | Dihydroxyvoriconazole Glucuronide [periplasm] + H+ [periplasm] -> Dihydroxyvoriconazole Glucuronide [cytosol] + H+ [cytosol] | several | - | - | -
beta-glucuronidase reaction product export Dihydroxyvoriconazole, periplasmatic | Dihydroxyvoriconazole [cytosol] -> Dihydroxyvoriconazole [periplasm] | several | - | - | -
Dihydroxyvoriconazole diffusion extracellular to periplasm | Dihydroxyvoriconazole [extracellular space] <-> Dihydroxyvoriconazole [periplasm] | several | - | - | -
2-deoxy-D-ribose diffusion extracellular to periplasm | 2-deoxy-D-ribose [extracellular space] <-> 2-deoxy-D-ribose [periplasm] | several | - | - | -
Deoxyribose transport via ABC system, periplasmatic | ATP [cytosol] + 2-deoxy-D-ribose [periplasm] + H2O [cytosol] -> ADP [cytosol] + 2-deoxy-D-ribose [cytosol] + H+ [cytosol] + phosphate [cytosol] | several | - | - | -
Deoxyuridine diffusion extracellular to periplasm | Deoxyuridine [extracellular space] <-> Deoxyuridine [periplasm] | several | - | - | -
deoxyuridine transport in via proton symport, periplasmatic | Deoxyuridine [periplasm] + H+ [periplasm] -> Deoxyuridine [cytosol] + H+ [cytosol] | several | - | - | -
Dextrorphan O-Glucuronide diffusion extracellular to periplasm | Dextrorphan O-Glucuronide [extracellular space] <-> Dextrorphan O-Glucuronide [periplasm] | several | - | - | -
Glucuronate transport in via proton symport Dextrorphan O-Glucuronide, periplasmatic | Dextrorphan O-Glucuronide [periplasm] + H+ [periplasm] -> Dextrorphan O-Glucuronide [cytosol] + H+ [cytosol] | several | - | - | -
beta-glucuronidase reaction product export Dextrorphan, periplasmatic | Dextrorphan [cytosol] -> Dextrorphan [periplasm] | several | - | - | -
Dextrorphan diffusion extracellular to periplasm | Dextrorphan [extracellular space] <-> Dextrorphan [periplasm] | several | - | - | -
Efavirenz Glucuronide diffusion extracellular to periplasm | Efavirenz Glucuronide [extracellular space] <-> Efavirenz Glucuronide [periplasm] | several | - | - | -
Glucuronate transport in via proton symport Efavirenz Glucuronide, periplasmatic | Efavirenz Glucuronide [periplasm] + H+ [periplasm] -> Efavirenz Glucuronide [cytosol] + H+ [cytosol] | several | - | - | -
beta-glucuronidase reaction product export Efavirenz, periplasmatic | Efavirenz [cytosol] -> Efavirenz [periplasm] | several | - | - | -
Efavirenz diffusion extracellular to periplasm | Efavirenz [extracellular space] <-> Efavirenz [periplasm] | several | - | - | -
Eltrombopag Glucuronide (M2) diffusion extracellular to periplasm | Eltrombopag Glucuronide (M2) [extracellular space] <-> Eltrombopag Glucuronide (M2) [periplasm] | several | - | - | -
Glucuronate transport in via proton symport Eltrombopag Glucuronide (M2), periplasmatic | Eltrombopag Glucuronide (M2) [periplasm] + H+ [periplasm] -> Eltrombopag Glucuronide (M2) [cytosol] + H+ [cytosol] | several | - | - | -
Eltrombopag M3 (Glucuronide Conjugate) diffusion extracellular to periplasm | Eltrombopag M3 (Glucuronide Conjugate) [extracellular space] <-> Eltrombopag M3 (Glucuronide Conjugate) [periplasm] | several | - | - | -
Glucuronate transport in via proton symport Eltrombopag M3 (Glucuronide Conjugate), periplasmatic | Eltrombopag M3 (Glucuronide Conjugate) [periplasm] + H+ [periplasm] -> Eltrombopag M3 (Glucuronide Conjugate) [cytosol] + H+ [cytosol] | several | - | - | -
Eltrombopag M4 (Glucuronide Conjugate) diffusion extracellular to periplasm | Eltrombopag M4 (Glucuronide Conjugate) [extracellular space] <-> Eltrombopag M4 (Glucuronide Conjugate) [periplasm] | several | - | - | -
Glucuronate transport in via proton symport Eltrombopag M4 (Glucuronide Conjugate), periplasmatic | Eltrombopag M4 (Glucuronide Conjugate) [periplasm] + H+ [periplasm] -> Eltrombopag M4 (Glucuronide Conjugate) [cytosol] + H+ [cytosol] | several | - | - | -
beta-glucuronidase reaction product export Eltrombopag, periplasmatic | Eltrombopag [cytosol] -> Eltrombopag [periplasm] | several | - | - | -
Eltrombopag diffusion extracellular to periplasm | Eltrombopag [extracellular space] <-> Eltrombopag [periplasm] | several | - | - | -
17beta-estradiol 3-glucosiduronic acid diffusion extracellular to periplasm | 17beta-estradiol 3-glucosiduronic acid [extracellular space] <-> 17beta-estradiol 3-glucosiduronic acid [periplasm] | several | - | - | -
Glucuronate transport in via proton symport estradiol-17-glucuronide, periplasmatic | 17beta-estradiol 3-glucosiduronic acid [periplasm] + H+ [periplasm] -> 17beta-estradiol 3-glucosiduronic acid [cytosol] + H+ [cytosol] | several | - | - | -
beta-glucuronidase reaction product export estradiol, periplasmatic | Estradiol c [cytosol] -> Estradiol c [periplasm] | several | - | - | -
estradiol diffusion extracellular to periplasm | Estradiol c [extracellular space] <-> Estradiol c [periplasm] | several | - | - | -
16-Glucuronide-estriol diffusion extracellular to periplasm | 16-Glucuronide-estriol [extracellular space] <-> 16-Glucuronide-estriol [periplasm] | several | - | - | -
Glucuronate transport in via proton symport estriol-16-glucuronide, periplasmatic | 16-Glucuronide-estriol [periplasm] + H+ [periplasm] -> 16-Glucuronide-estriol [cytosol] + H+ [cytosol] | several | - | - | -
beta-glucuronidase reaction product export estriol, periplasmatic | Estriol c [cytosol] -> Estriol c [periplasm] | several | - | - | -
estriol diffusion extracellular to periplasm | Estriol c [extracellular space] <-> Estriol c [periplasm] | several | - | - | -
estrone 3-glucosiduronic acid diffusion extracellular to periplasm | estrone 3-glucosiduronic acid [extracellular space] <-> estrone 3-glucosiduronic acid [periplasm] | several | - | - | -
Glucuronate transport in via proton symport Estrone-3-glucuronide, periplasmatic | estrone 3-glucosiduronic acid [periplasm] + H+ [periplasm] -> estrone 3-glucosiduronic acid [cytosol] + H+ [cytosol] | several | - | - | -
estrone diffusion extracellular to periplasm | Estrone cytosol [extracellular space] <-> Estrone cytosol [periplasm] | several | - | - | -
beta-glucuronidase reaction product export estrone, periplasmatic | Estrone cytosol [cytosol] -> Estrone cytosol [periplasm] | several | - | - | -
etha[c] diffusion extracellular to periplasm | Ethanolamine [extracellular space] <-> Ethanolamine [periplasm] | several | - | - | -
Ethanolamine transport in via proton symport, periplasmatic | Ethanolamine [periplasm] + H+ [periplasm] -> Ethanolamine [cytosol] + H+ [cytosol] | several | - | - | -
ethanesulfonate diffusion extracellular to periplasm | ethanesulfonate [extracellular space] <-> ethanesulfonate [periplasm] | several | - | - | -
ethanesulfonate transport via ABC system, periplasmatic | ATP [cytosol] + ethanesulfonate [periplasm] + H2O [cytosol] -> ADP [cytosol] + ethanesulfonate [cytosol] + H+ [cytosol] + phosphate [cytosol] | several | - | - | -
ethanol diffusion extracellular to periplasm | Ethanol [extracellular space] <-> Ethanol [periplasm] | several | - | - | -
ethanol reversible transport via proton symport, periplasmatic | Ethanol [periplasm] + H+ [periplasm] <-> Ethanol [cytosol] + H+ [cytosol] | several | - | - | -
Ezetimibe Glucuronide diffusion extracellular to periplasm | Ezetimibe Glucuronide [extracellular space] <-> Ezetimibe Glucuronide [periplasm] | several | - | - | -
Glucuronate transport in via proton symport Ezetimibe Glucuronide, periplasmatic | Ezetimibe Glucuronide [periplasm] + H+ [periplasm] -> Ezetimibe Glucuronide [cytosol] + H+ [cytosol] | several | - | - | -
beta-glucuronidase reaction product export Ezetimibe, periplasmatic | Ezetimibe [cytosol] -> Ezetimibe [periplasm] | several | - | - | -
Ezetimibe diffusion extracellular to periplasm | Ezetimibe [extracellular space] <-> Ezetimibe [periplasm] | several | - | - | -
formaldehyde diffusion extracellular to periplasm | formaldehyde [extracellular space] <-> formaldehyde [periplasm] | several | - | - | -
Free Diffusion, periplasmatic | formaldehyde [periplasm] <-> formaldehyde [cytosol] | several | - | - | -
5-Fluorocytosine diffusion extracellular to periplasm | 5-Fluorocytosine [extracellular space] <-> 5-Fluorocytosine [periplasm] | several | - | - | -
5-fluorocytosine transport via Faciliated Diffusion, periplasmatic | 5-Fluorocytosine [periplasm] <-> 5-Fluorocytosine [cytosol] | several | - | - | -
Fe2+ diffusion extracellular to periplasm | Fe2+ [extracellular space] <-> Fe2+ [periplasm] | several | - | - | -
iron (II) transport via ABC system, periplasmatic | ATP [cytosol] + Fe2+ [periplasm] + H2O [cytosol] -> ADP [cytosol] + Fe2+ [cytosol] + H+ [cytosol] + phosphate [cytosol] | several | - | - | -
Fe3+ diffusion extracellular to periplasm | Fe3+ [extracellular space] <-> Fe3+ [periplasm] | several | - | - | -
iron (III) transport via ABC system, periplasmatic | ATP [cytosol] + Fe3+ [periplasm] + H2O [cytosol] -> ADP [cytosol] + Fe3+ [cytosol] + H+ [cytosol] + phosphate [cytosol] | several | 3.6.3.30 | - | -
iron III transport, periplasmatic | Fe3+ [periplasm] -> Fe3+ [cytosol] | several | - | - | -
Ferrichrome diffusion extracellular to periplasm | Ferrichrome [extracellular space] <-> Ferrichrome [periplasm] | several | - | - | -
Ferrichrome transport via ABC module, periplasmatic | ATP [cytosol] + Ferrichrome [periplasm] + H2O [cytosol] -> ADP [cytosol] + Ferrichrome [cytosol] + H+ [cytosol] + phosphate [cytosol] | several | 3.6.3.34 | - | -
Folate secretion, periplasmatic | Folate [cytosol] -> Folate [periplasm] | several | - | - | -
Folate diffusion extracellular to periplasm | Folate [extracellular space] <-> Folate [periplasm] | several | - | - | -
Formate diffusion extracellular to periplasm | Formate [extracellular space] <-> Formate [periplasm] | several | - | - | -
formate transport via diffusion, periplasmatic | Formate [periplasm] <-> Formate [cytosol] | several | - | - | -
D-Fructuronate diffusion extracellular to periplasm | D-Fructuronate [extracellular space] <-> D-Fructuronate [periplasm] | several | - | - | -
D-fructuronate transport via proton symport, reversible, periplasmatic | D-Fructuronate [periplasm] + H+ [periplasm] <-> D-Fructuronate [cytosol] + H+ [cytosol] | several | - | - | -
D-Fructose diffusion extracellular to periplasm | D-Fructose [extracellular space] <-> D-Fructose [periplasm] | several | - | - | -
D-fructose transport via PEP:Pyr PTS, periplasmatic | D-Fructose [periplasm] + Phosphoenolpyruvate [cytosol] -> D-Fructose 1-phosphate [cytosol] + Pyruvate [cytosol] | several | - | - | -
L-Fucose 1-phosphate diffusion extracellular to periplasm | L-Fucose 1-phosphate [extracellular space] <-> L-Fucose 1-phosphate [periplasm] | several | - | - | -
Fucose 1-phosphate transport via phosphate antiport, periplasmatic | L-Fucose 1-phosphate [periplasm] + 2 phosphate [cytosol] <-> L-Fucose 1-phosphate [cytosol] + 2 phosphate [periplasm] | several | - | - | -
Fumarate diffusion extracellular to periplasm | Fumarate [extracellular space] <-> Fumarate [periplasm] | several | - | - | -
Fumarate transport via proton symport (2 H), periplasmatic | Fumarate [periplasm] + 2 H+ [periplasm] -> Fumarate [cytosol] + 2 H+ [cytosol] | several | - | - | -
Fumarate transport via diffusion, periplasmatic | Fumarate [cytosol] <-> Fumarate [periplasm] | several | - | - | -
fumarate irreversible transport via symport, periplasmatic | Fumarate [periplasm] + H+ [periplasm] -> Fumarate [cytosol] + H+ [cytosol] | several | - | - | -
fluvstatin-glucuronide diffusion extracellular to periplasm | fluvstatin-glucuronide [extracellular space] <-> fluvstatin-glucuronide [periplasm] | several | - | - | -
Glucuronate transport in via proton symport fluvstatin-glucuronide, periplasmatic | fluvstatin-glucuronide [periplasm] + H+ [periplasm] -> fluvstatin-glucuronide [cytosol] + H+ [cytosol] | several | - | - | -
des-isopropyl-dihydro-fluvastatin-tetranor-glucuronide diffusion extracellular to periplasm | des-isopropyl-dihydro-fluvastatin-tetranor-glucuronide [extracellular space] <-> des-isopropyl-dihydro-fluvastatin-tetranor-glucuronide [periplasm] | several | - | - | -
Glucuronate transport in via proton symport des-isopropyl-dihydro-fluvastatin-tetranor-glucuronide, periplasmatic | des-isopropyl-dihydro-fluvastatin-tetranor-glucuronide [periplasm] + H+ [periplasm] -> des-isopropyl-dihydro-fluvastatin-tetranor-glucuronide [cytosol] + H+ [cytosol] | several | - | - | -
beta-glucuronidase reaction product export des-isopropyl-dihydro-fluvastatin-tetranor, periplasmatic | des-isopropyl-dihydro-fluvastatin-tetranor [cytosol] -> des-isopropyl-dihydro-fluvastatin-tetranor [periplasm] | several | - | - | -
des-isopropyl-dihydro-fluvastatin-tetranor diffusion extracellular to periplasm | des-isopropyl-dihydro-fluvastatin-tetranor [extracellular space] <-> des-isopropyl-dihydro-fluvastatin-tetranor [periplasm] | several | - | - | -
beta-glucuronidase reaction product export fluvastatin, periplasmatic | fluvastatin [cytosol] -> fluvastatin [periplasm] | several | - | - | -
fluvastatin diffusion extracellular to periplasm | fluvastatin [extracellular space] <-> fluvastatin [periplasm] | several | - | - | -
D-Glucose 6-phosphate diffusion extracellular to periplasm | D-Glucose 6-phosphate [extracellular space] <-> D-Glucose 6-phosphate [periplasm] | several | - | - | -
Glucose-6-phosphate transport via phosphate antiport, periplasmatic | D-Glucose 6-phosphate [periplasm] + 2 phosphate [cytosol] -> D-Glucose 6-phosphate [cytosol] + 2 phosphate [periplasm] | several | - | - | -
D-Galactonate diffusion extracellular to periplasm | D-Galactonate [extracellular space] <-> D-Galactonate [periplasm] | several | - | - | -
D-galactonate transport via proton symport, reversible, periplasmatic | D-Galactonate [periplasm] + H+ [periplasm] <-> D-Galactonate [cytosol] + H+ [cytosol] | several | - | - | -
D-Galactarate diffusion extracellular to periplasm | D-Galactarate [extracellular space] <-> D-Galactarate [periplasm] | several | - | - | -
galactarate transport in via proton symport, periplasmatic | D-Galactarate [periplasm] + H+ [periplasm] <-> D-Galactarate [cytosol] + H+ [cytosol] | several | - | - | -
galactitol diffusion extracellular to periplasm | galactitol [extracellular space] <-> galactitol [periplasm] | several | - | - | -
Galactitol transport via PEP:Pyr PTS, periplasmatic | galactitol [periplasm] + Phosphoenolpyruvate [cytosol] -> Galactitol 1-phosphate [cytosol] + Pyruvate [cytosol] | several | - | - | -
galacturonate transport in via proton symport, periplasmatic | D-Galacturonate [cytosol] + H+ [cytosol] <-> D-Galacturonate [periplasm] + H+ [periplasm] | several | - | - | -
D-Galacturonate diffusion extracellular to periplasm | D-Galacturonate [extracellular space] <-> D-Galacturonate [periplasm] | several | - | - | -
D-Galactose diffusion extracellular to periplasm | D-Galactose [extracellular space] <-> D-Galactose [periplasm] | several | - | - | -
D-galactose transport via ABC system, periplasmatic | ATP [cytosol] + D-Galactose [periplasm] + H2O [cytosol] -> ADP [cytosol] + D-Galactose [cytosol] + H+ [cytosol] + phosphate [cytosol] | several | 3.6.3.17 | - | -
Galactose Transport (Uniport), periplasmatic | D-Galactose [periplasm] <-> D-Galactose [cytosol] | several | - | - | -
D-Galactose Transport via Proton Symport, periplasmatic | D-Galactose [periplasm] + 2 H+ [periplasm] -> D-Galactose [cytosol] + 2 H+ [cytosol] | several | - | - | -
D-Glucosamine diffusion extracellular to periplasm | D-Glucosamine [extracellular space] <-> D-Glucosamine [periplasm] | several | - | - | -
D-glucosamine transport via PEP:Pyr PTS, periplasmatic | D-Glucosamine [periplasm] + Phosphoenolpyruvate [cytosol] -> D-Glucosamine 6-phosphate [cytosol] + Pyruvate [cytosol] | several | - | - | -
gamma-butyrobetaine transport, periplasmatic | gamma-butyrobetaine [cytosol] -> gamma-butyrobetaine [periplasm] | several | - | - | -
Glycocholate diffusion extracellular to periplasm | glycocholate [extracellular space] <-> glycocholate [periplasm] | several | - | - | -
glucuronide-conjugate of 3-methoxy-acetaminophen diffusion extracellular to periplasm | glucuronide-conjugate of 3-methoxy-acetaminophen [extracellular space] <-> glucuronide-conjugate of 3-methoxy-acetaminophen [periplasm] | several | - | - | -
Glucuronate transport in via proton symport glucuronide-conjugate of 3-methoxy-acetaminophen, periplasmatic | glucuronide-conjugate of 3-methoxy-acetaminophen [periplasm] + H+ [periplasm] -> glucuronide-conjugate of 3-methoxy-acetaminophen [cytosol] + H+ [cytosol] | several | - | - | -
D-gluconate diffusion extracellular to periplasm | D-gluconate [extracellular space] <-> D-gluconate [periplasm] | several | - | - | -
D-gluconate transport via proton symport, reversible, periplasmatic | D-gluconate [periplasm] + H+ [periplasm] <-> D-gluconate [cytosol] + H+ [cytosol] | several | - | - | -
D-glucarate(2-) diffusion extracellular to periplasm | D-glucarate(2-) [extracellular space] <-> D-glucarate(2-) [periplasm] | several | - | - | -
glucarate transport in via proton symport, periplasmatic | D-glucarate(2-) [periplasm] + H+ [periplasm] <-> D-glucarate(2-) [cytosol] + H+ [cytosol] | several | - | - | -
D-glucuronate diffusion extracellular to periplasm | D-glucuronate [extracellular space] <-> D-glucuronate [periplasm] | several | - | - | -
glucuronate transport in via proton symport, periplasmatic | D-glucuronate [periplasm] + H+ [periplasm] <-> D-glucuronate [cytosol] + H+ [cytosol] | several | - | - | -
D-glucose diffusion extracellular to periplasm | D-glucose [extracellular space] <-> D-glucose [periplasm] | several | - | - | -
D-glucose transport via ABC system, periplasmatic | ATP [cytosol] + D-glucose [periplasm] + H2O [cytosol] -> ADP [cytosol] + D-glucose [cytosol] + H+ [cytosol] + phosphate [cytosol] | several | 3.6.3.17 | - | -
D-glucose transport via PEP:Pyr PTS, periplasmatic | D-glucose [periplasm] + Phosphoenolpyruvate [cytosol] -> D-Glucose 6-phosphate [cytosol] + Pyruvate [cytosol] | several | - | - | -
D-glucose transport in via proton symport, periplasmatic | D-glucose [periplasm] + H+ [periplasm] -> D-glucose [cytosol] + H+ [cytosol] | several | - | - | -
L-glutamine diffusion extracellular to periplasm | L-glutamine [extracellular space] <-> L-glutamine [periplasm] | several | - | - | -
L-glutamine transport via ABC system, periplasmatic | ATP [cytosol] + L-glutamine [periplasm] + H2O [cytosol] -> ADP [cytosol] + L-glutamine [cytosol] + H+ [cytosol] + phosphate [cytosol] | several | 3.6.3.21 | - | -
L-glutamine reversible transport via proton symport, periplasmatic | L-glutamine [periplasm] + H+ [periplasm] <-> L-glutamine [cytosol] + H+ [cytosol] | several | - | - | -
Galantamine Glucuronide diffusion extracellular to periplasm | Galantamine Glucuronide [extracellular space] <-> Galantamine Glucuronide [periplasm] | several | - | - | -
Glucuronate transport in via proton symport Galantamine Glucuronide, periplasmatic | Galantamine Glucuronide [periplasm] + H+ [periplasm] -> Galantamine Glucuronide [cytosol] + H+ [cytosol] | several | - | - | -
beta-glucuronidase reaction product export Galantamine, periplasmatic | Galantamine [cytosol] -> Galantamine [periplasm] | several | - | - | -
Galantamine diffusion extracellular to periplasm | Galantamine [extracellular space] <-> Galantamine [periplasm] | several | - | - | -
L-glutamate diffusion extracellular to periplasm | L-glutamate [extracellular space] <-> L-glutamate [periplasm] | several | - | - | -
L-glutamate transport via ABC system, periplasmatic | ATP [cytosol] + L-glutamate [periplasm] + H2O [cytosol] -> ADP [cytosol] + L-glutamate [cytosol] + H+ [cytosol] + phosphate [cytosol] | several | 3.6.3.21 | - | -
L-glutamate transport in via proton symport, periplasmatic | L-glutamate [periplasm] + H+ [periplasm] -> L-glutamate [cytosol] + H+ [cytosol] | several | - | - | -
Major Facilitator (Mfs) Tcdb:2.A.18.6.3, periplasmatic | L-glutamate [periplasm] + Sodium [periplasm] -> L-glutamate [cytosol] + Sodium [cytosol] | several | - | - | -
Glycyl-L-asparagine diffusion extracellular to periplasm | Glycyl-L-asparagine [extracellular space] <-> Glycyl-L-asparagine [periplasm] | several | - | - | -
Glycyl-L-asparagine transport via ABC system, periplasmatic | ATP [cytosol] + Glycyl-L-asparagine [periplasm] + H2O [cytosol] -> ADP [cytosol] + Glycyl-L-asparagine [cytosol] + H+ [cytosol] + phosphate [cytosol] | several | - | - | -
Glycyl-L-aspartate diffusion extracellular to periplasm | Glycyl-L-aspartate [extracellular space] <-> Glycyl-L-aspartate [periplasm] | several | - | - | -
Glycyl-L-aspartate transport via ABC system, periplasmatic | ATP [cytosol] + Glycyl-L-aspartate [periplasm] + H2O [cytosol] -> ADP [cytosol] + Glycyl-L-aspartate [cytosol] + H+ [cytosol] + phosphate [cytosol] | several | - | - | -
glycine betaine diffusion extracellular to periplasm | glycine betaine [extracellular space] <-> glycine betaine [periplasm] | several | - | - | -
Glycine betaine transport via ABC system, periplasmatic | ATP [cytosol] + glycine betaine [periplasm] + H2O [cytosol] -> ADP [cytosol] + glycine betaine [cytosol] + H+ [cytosol] + phosphate [cytosol] | several | - | - | -